NeH1_transposed_filled_constrained (YahyaFarooqi/AntiGEM): Alanine and Aspartate Metabolism
Organism: Bacillus subtilis subsp. subtilis str. 168
4 reactions and 6 genes.
The model file names no subsystems; reactions are grouped by the subsystem or pathway that their identifiers have in BiGG, VMH, KEGG or MetaCyc, so a group may be only a fragment of its pathway.

reaction | equation | compartment | EC | gene rule | PMID
Alanine racemase | L-Alanine <-> D-Alanine | cytosol | 5.1.1.1 | alrA [BSU04640] | -
L-alanine transaminase | 2-Oxoglutarate + L-Alanine <-> L-Glutamate + Pyruvate | cytosol | 2.6.1.2 | yugH [BSU31400] | -
Aspartate transaminase | 2-Oxoglutarate + L-Aspartate <-> L-Glutamate + Oxaloacetate | cytosol | 2.6.1.1 | aspB [BSU22370] | -
Asparagine synthase (glutamine-hydrolysing) | L-Aspartate + ATP + L-Glutamine + H2O -> AMP + L-Asparagine + L-Glutamate + H+ + Diphosphate | cytosol | 6.3.5.4 | asnB [BSU30540] or asnO [BSU10790] or asnH [BSU39920] | -

Genes: alrA, yugH, asnB, asnO, asnH, aspB